# Sulfur relay system - Paenarthrobacter sp. YJN-D
KEGG pathway payn04122
Organism: Paenarthrobacter sp. YJN-D (Prokaryotes > Bacteria > Actinomycetota > Paenarthrobacter)
Derived from the reference map by orthology, which does not show that the pathway is active here.
Only part of this genome's gene assignments is listed here.
Class: Genetic Information Processing > Folding, sorting and degradation

Interactions and regulation (reference wiring, genes placed by orthology):
  HMI60_12165 [iscS]/HMI60_13135 [iscS] activates HMI60_01650 [TST]/HMI60_07845 [TST]/HMI60_12650 [TST].
  HMI60_19485 [moaD] binds moeB.
  HMI60_19485 [moaD] activates HMI60_11680 [MOCS2B].
  HMI60_12165 [iscS]/HMI60_13135 [iscS] activates moeB.

Genes:
  mnmA (HMI60_13085): (GenBank) tRNA 2-thiouridine(34) synthase MnmA [K00566; EC 2.8.1.13]
  HMI60_01650: sulfurtransferase [K01011; EC 2.8.1.1, 2.8.1.2]
  HMI60_07845: sulfurtransferase [K01011; EC 2.8.1.1, 2.8.1.2]
  HMI60_12650: sulfurtransferase [K01011; EC 2.8.1.1, 2.8.1.2]
  thiS (HMI60_13385): sulfur carrier protein [K03154]
  HMI60_11680: molybdenum cofactor biosynthesis protein MoaE [K03635; EC 2.8.1.12]
  HMI60_19485: molybdopterin synthase sulfur carrier subunit [K03636]
  moaC (HMI60_11670): (GenBank) cyclic pyranopterin monophosphate synthase MoaC [K03637; EC 4.6.1.17]
  moaA (HMI60_11645): (GenBank) GTP 3',8-cyclase MoaA [K03639; EC 4.1.99.22]
  HMI60_12165: cysteine desulfurase [K04487; EC 2.8.1.7]
  HMI60_13135: cysteine desulfurase [K04487; EC 2.8.1.7]
  moeB (HMI60_13355): (GenBank) molybdopterin-synthase adenylyltransferase MoeB [K21147; EC 2.7.7.80, 2.7.7.-, 2.8.1.11, 2.8.1.-]
